One subsystem of 1382925.3 (emmamglass/PATHGENN), a genome-scale metabolic model of Helicobacter pylori oki673: 4 reactions and 3 genes.
The model file names no subsystems; reactions are grouped by the subsystem or pathway that their identifiers have in BiGG, VMH, KEGG or MetaCyc, so a group may be only a fragment of its pathway.
The model names genes by KEGG entries, such as dds:Ddes_2045. These are probably homologs, not this organism's own genes.

reaction | equation | compartment | EC | gene rule | PMID
beta-D-Glucose 1-phosphate 1,6-phosphomutase | beta-D-Glucose 1-phosphate ⇌ beta-D-Glucose 6-phosphate | cytosol | 5.4.2.6 | dds:Ddes_2045 | -
Maltose-6'-phosphate 6-phosphoglucohydrolase | maltose-6-phosphate + H2O ⇌ ALPHA-D-GLUCOSE + 6-O-phosphonato-alpha-D-glucopyranose | cytosol | 3.2.1.122 | elp:P12B_c3817 | -
Alpha,Alpha-Trehalose-6-Phosphate Phosphoglucohydrolase | Trehalose 6-phosphate + H2O ⇌ ALPHA-D-GLUCOSE + 6-O-phosphonato-alpha-D-glucopyranose | cytosol | 3.2.1.122 | elp:P12B_c3817 | -
UDP glucuronic epimerase | UDPglucuronate ⇌ UDPgalacturonate | cytosol | 5.1.3.6 | deo:CAY53_10930 | -

Genes: dds:Ddes_2045, elp:P12B_c3817, deo:CAY53_10930

Subsystem: Starch and sucrose metabolism